Lactobacillus ruminis ATCC 27782 (Tjmoutinho/Lactobacillus): Geraniol degradation
Organism: Ligilactobacillus ruminis ATCC 27782
3 reactions and 1 gene.
The model file names no subsystems; reactions are grouped by the subsystem or pathway that their identifiers have in BiGG, VMH, KEGG or MetaCyc, so a group may be only a fragment of its pathway.

1. rxn07875, EC 1.2.1.-, 1.2.1.86
   H2O + NAD + Geranial ⇌ NADH + 2 H+ + Geranic acid  (cytosol)
   Genes: 1069534_._5_._peg_._1196

2. rxn07876, EC 1.2.1.-
   H2O + NAD + (R)-(+)-Citronellal ⇌ NADH + 2 H+ + Citronellate  (cytosol)
   Genes: 1069534_._5_._peg_._1196

3. rxn07885, EC 1.2.1.-
   H2O + NAD + (S)-(-)-Citronellal ⇌ NADH + 2 H+ + Citronellate  (cytosol)
   Genes: 1069534_._5_._peg_._1196